Phenylpropanoid biosynthesis in Escherichia coli KTE73
Subsystem of AGORA2 Escherichia coli KTE73, a genome-scale metabolic model of Escherichia coli KTE73, version 2.01. It holds 4 reactions and 2 genes.

1. Coniferyl aldehyde:NADP oxidoreductase (CALDHOR)
   Coniferaldehyde + H2O + NADP+ <-> Ferulate + 2 H+ + NADPH  (cytosol)
   Genes: WP_001295619.1 or A1UI_RS08565

2. Coniferyl aldehyde:NAD oxidoreductase (CALDOR)
   Coniferaldehyde + H2O + NAD+ <-> Ferulate + 2 H+ + NADH  (cytosol)
   Genes: WP_001295619.1 or A1UI_RS08565

3. sinapoyl aldehyde:NADP oxidoreductase (SALDOR)
   H2O + NADP+ + Sinapaldehyde <-> 2 H+ + NADPH + Sinapate  (cytosol)
   Genes: A1UI_RS08565 or WP_001295619.1

4. sinapoyl aldehyde:NAD oxidoreductase (SPLALDOR)
   H2O + NAD+ + Sinapaldehyde <-> 2 H+ + NADH + Sinapate  (cytosol)
   Genes: WP_001295619.1 or A1UI_RS08565

Genes: WP_001295619.1, A1UI_RS08565